Lactobacillus plantarum strain FlyG11.1.6 (Tjmoutinho/Lactobacillus), a genome-scale metabolic model of Lactiplantibacillus plantarum: subsystems with one or two reactions
The model file names no subsystems; reactions are grouped by the subsystem or pathway that their identifiers have in BiGG, VMH, KEGG or MetaCyc, so a group may be only a fragment of its pathway.

Biosynthesis of siderophore group nonribosomal peptides
1. Isochorismate pyruvate-hydrolase, EC 3.3.2.1
   H2O + Isochorismate -> Pyruvate + 2,3-Dihydroxy-2,3-dihydrobenzoate  (cytosol)
   Genes: 1590_._613_._peg_._377

Limonene and pinene degradation
1. trans-2-Methyl-5-isopropylhexa-2,5-dienal dehydrogenase, EC 1.2.1.-
   H2O + NAD + trans-2-Methyl-5-isopropylhexa-2,5-dienal <-> NADH + 2 H+ + trans-2-Methyl-5-isopropylhexa-2,5-dienoic acid  (cytosol)
   Genes: 1590_._613_._peg_._1853
2. cis-2-Methyl-5-isopropylhexa-2,5-dienal dehydrogenase, EC 1.2.1.-
   H2O + NAD + cis-2-Methyl-5-isopropylhexa-2,5-dienal <-> NADH + 2 H+ + cis-2-Methyl-5-isopropylhexa-2,5-dienoic acid  (cytosol)
   Genes: 1590_._613_._peg_._1853

S-adenosyl-L-methionine cycle I
1. S-ribosylhomocysteine lyase, EC 4.4.1.21
   S-Ribosylhomocysteine -> Homocysteine + 4-5-dihydroxy-2-3-pentanedione  (cytosol)
   Genes: 1590_._613_._peg_._632

superpathway of purines degradation in plants
1. Guanosine aminohydrolase, EC 3.5.4.15
   H2O + H+ + Guanosine <-> NH3 + Xanthosine  (cytosol)
   Genes: 1590_._613_._peg_._1837

homospermidine biosynthesis
1. Spermidine:putrescine 4-aminobutyltransferase (propane-1,3-diamine-forming), EC 2.5.1.44, 2.5.1.45
   Putrescine + Spermidine <-> 1,3-Propanediamine + Homospermidine  (cytosol)
   Genes: 1590_._613_._peg_._3208

(aminomethyl)phosphonate degradation
1. diphosphate phosphohydrolase, EC 3.6.1.1
   H2O + PPi -> 2 Phosphate + H+  (cytosol)
   Genes: 1590_._613_._peg_._200

Tropane, piperidine and pyridine alkaloid biosynthesis
1. Putrescine:putrescine 4-aminobutyltransferase (ammonia-forming), EC 2.5.1.44
   2 Putrescine <-> NH3 + Homospermidine  (cytosol)
   Genes: 1590_._613_._peg_._3208

Ascorbate and aldarate metabolism
1. galactarate hydro-lyase (5-dehydro-4-deoxy-D-glucarate-forming), EC 4.2.1.42
   D-Mucic acid -> H2O + 5-Dehydro-4-deoxy-D-glucarate  (cytosol)
   Genes: 1590_._613_._peg_._2178 or 1590_._613_._peg_._949 or 1590_._613_._peg_._953
2. rxn07493, EC 2.7.7.-, 2.7.7.69
   Phosphate + H+ + GDP-L-galactose <-> GDP + L-Galactose 1-phosphate  (cytosol)
   Genes: 1590_._613_._peg_._165

2-deoxy-D-glucose 6-phosphate degradation
1. 2-deoxy-D-gluconate 3-dehydrogenase, EC 1.1.1.125
   NAD + 2-Deoxy-D-gluconate <-> NADH + H+ + 3-Dehydro-2-deoxy-D-gluconate  (cytosol)
   Genes: 1590_._613_._peg_._88

Inositol phosphate metabolism
1. 1D-myo-Inositol 1-phosphate phosphohydrolase, EC 3.1.3.25
   H2O + Inositol 1-phosphate -> Phosphate + L-Inositol  (cytosol)
   Genes: 1590_._613_._peg_._2429
2. 1D-myo-Inositol 4-phosphate phosphohydrolase, EC 3.1.3.25
   H2O + Inositol 4-phosphate -> Phosphate + L-Inositol  (cytosol)
   Genes: 1590_._613_._peg_._2429

pyruvate fermentation to opines
1. N-(D-1-carboxyethyl)-beta-alanine:NAD+ oxidoreductase (beta-alanine-forming), EC 1.5.1.26
   H2O + NAD + beta-Alanopine <-> NADH + Pyruvate + H+ + beta-Alanine  (cytosol)
   Genes: 1590_._613_._peg_._171

L-proline biosynthesis II (from arginine)
1. L-Citrulline N5-carbamoyldihydrolase, EC 3.5.1.20
   H2O + 2 H+ + Citrulline <-> CO2 + NH3 + Ornithine  (cytosol)
   Genes: 1590_._613_._peg_._1188 or 1590_._613_._peg_._1854 or 1590_._613_._peg_._3018 or 1590_._613_._peg_._51

poly(ribitol phosphate) wall teichoic acid biosynthesis I (B. subtilis)
1. UDP-N-acetyl-D-mannosamine:N-acetyl-beta-D-glucosaminyldiphosphoundecaprenol beta-1,4-N-acetylmannosaminyltransferase, EC 2.4.1.187
   UDP-N-acetyl-D-mannosamine + Undecaprenyl diphospho N-acetyl-glucosamine <-> UDP + N-Acetyl-beta-D-mannosaminyl-1,4-N-acetyl-D- glucosaminyldiphosphoundecaprenol  (cytosol)
   Genes: 1590_._613_._peg_._1153

fructan biosynthesis
1. sucrose:sucrose 1'-beta-D-fructosyltransferase, EC 2.4.1.99
   2 Sucrose <-> D-Glucose + 1F-beta-D-Fructosylsucrose  (cytosol)
   Genes: 1590_._613_._peg_._1152 or 1590_._613_._peg_._3082 or 1590_._613_._peg_._3083

glycerol degradation I
1. glycerol transport in/out via diffusion reversible
   Glycerol [cytosol] <-> Glycerol [extracellular]
   Genes: 1590_._613_._peg_._1242 or 1590_._613_._peg_._1735 or 1590_._613_._peg_._1794 or 1590_._613_._peg_._2447 or 1590_._613_._peg_._935 or 1590_._613_._peg_._936

citrate lyase activation
1. ATP:3'-dephospho-CoA 5-triphosphoribosyltransferase, EC 2.4.2.52, 2.7.8.25
   ATP + Dephospho-CoA <-> Adenine + 2'-(5''-triphosphoribosyl)-3'-dephospho-CoA  (cytosol)
   Genes: 1590_._613_._peg_._2293

Clavulanic acid biosynthesis
1. rxn03762, EC 2.5.1.66
   L-Arginine + Glyceraldehyde3-phosphate <-> Phosphate + H+ + L-N2-(2-Carboxyethyl)arginine  (cytosol)
   Genes: 1590_._613_._peg_._2091 or 1590_._613_._peg_._2092 or 1590_._613_._peg_._2281

Synthesis and degradation of ketone bodies
1. acetyl-CoA:acetoacetyl-CoA C-acetyltransferase (thioester-hydrolysing, carboxymethyl-forming), EC 2.3.3.10, 4.1.3.5
   H2O + Acetyl-CoA + Acetoacetyl-CoA -> CoA + H+ + HMG-CoA  (cytosol)
   Genes: 1590_._613_._peg_._2692

Arachidonic acid metabolism
1. Glutathione: 15-HPETE oxidoreductase, EC 1.11.1.9
   2 GSH + 15(S)-HPETE <-> H2O + Oxidized glutathione + 15(S)-HETE  (cytosol)
   Genes: 1590_._613_._peg_._1684
2. Glutathione: 5-HPETE oxidoreductase, EC 1.11.1.9
   2 GSH + 5(S)-HPETE <-> H2O + Oxidized glutathione + 5-HETE  (cytosol)
   Genes: 1590_._613_._peg_._1684

Ether lipid metabolism
1. rxn07261, EC 2.7.8.1
   CMP + 2 H+ + Plasmenylethanolamine <-> CDPethanolamine + 1-Alkenyl-2-acylglycerol  (cytosol)
   Genes: 1590_._613_._peg_._1516
2. CDPethanolamine:1-alkyl-2-acylglycerol ethanolaminephosphotransferase, EC 2.7.8.1
   CDPethanolamine + 1-Alkyl-2-acylglycerol <-> CMP + 2 H+ + 1-Alkyl-2-acylglycerophosphoethanolamine  (cytosol)
   Genes: 1590_._613_._peg_._1516

Lipoic acid metabolism
1. ATP:lipoate adenylyltransferase, EC 2.7.7.63
   ATP + Lipoate <-> PPi + Lipoyl-AMP  (cytosol)
   Genes: 1590_._613_._peg_._3121 or 1590_._613_._peg_._3201

succinoglycan biosynthesis
1. UDP galactose:undecaprenyl-phosphate galactose phosphotransferase, EC 2.7.8.6
   UDP-galactose + Undecaprenylphosphate <-> UMP + alpha-D-Galactosyl-diphosphoundecaprenol  (cytosol)
   Genes: 1590_._613_._peg_._1456 or 1590_._613_._peg_._2003 or 1590_._613_._peg_._2182

Polycyclic aromatic hydrocarbon degradation
1. rxn03921, EC 1.2.1.-
   H2O + NAD + 1-Hydroxy-2-naphthaldehyde <-> NADH + 2 H+ + 1-Hydroxy-2-naphthoate  (cytosol)
   Genes: 1590_._613_._peg_._1853
2. 2-formylbenzoate:NAD+ oxidoreductase, EC 1.2.1.78
   H2O + NAD + o-Formylbenzoic acid <-> NADH + 2 H+ + Phthalate  (cytosol)
   Genes: 1590_._613_._peg_._1853

Chloroalkane and chloroalkene degradation
1. trans-3-Chloro-2-propene-1-ol:NAD+ oxidoreductase, EC 1.1.1.1
   NAD + trans-3-Chloro-2-propene-1-ol <-> NADH + H+ + 3-Chloroallyl aldehyde  (cytosol)
   Genes: 1590_._613_._peg_._1583 or 1590_._613_._peg_._2517 or 1590_._613_._peg_._2938 or 1590_._613_._peg_._3337 or 1590_._613_._peg_._372
2. cis-3-Chloro-2-propene-1-ol:NAD+ oxidoreductase, EC 1.1.1.1
   NAD + cis-3-Chloro-2-propene-1-ol <-> NADH + H+ + cis-3-Chloroallyl aldehyde  (cytosol)
   Genes: 1590_._613_._peg_._1583 or 1590_._613_._peg_._2517 or 1590_._613_._peg_._2938 or 1590_._613_._peg_._3337 or 1590_._613_._peg_._372

Flavone and flavonol biosynthesis
1. S-Adenosyl-L-methionine:5,7,4'-trihydroxyflavone 4'-O-methyltransferase, EC 2.1.1.75
   S-Adenosyl-L-methionine + Apigenin <-> S-Adenosyl-homocysteine + H+ + Acacetin  (cytosol)
   Genes: 1590_._613_._peg_._338 or 1590_._613_._peg_._695

Butanoate metabolism
1. (R)-Acetoin racemase, EC 5.1.2.4
   ACTN <-> (S)-Acetoin  (cytosol)
   Genes: 1590_._613_._peg_._412

rubber biosynthesis
1. Farnesyl diphosphate:Isopentenyl diphosphate farnesyl cistransferase, EC 2.5.1.-
   Isopentenyldiphosphate + Farnesyldiphosphate -> PPi + H+ + trans,trans,cis-Geranylgeranyl diphosphate  (cytosol)
   Genes: 1590_._613_._peg_._2676

Nitrogen metabolism
1. nitrite:NADP+ oxidoreductase, EC 1.7.1.2, 1.7.1.3
   H2O + NADP + Nitrite <-> NADPH + H+ + Nitrate  (cytosol)
   Genes: 1590_._613_._peg_._783

sophoraflavanone G biosynthesis
1. dimethylallyl-diphosphate:leachianone-G 2''-dimethylallyltransferase, EC 2.5.1.71
   DMAPP + Leachianone G <-> PPi + H+ + Sophoraflavanone G  (cytosol)
   Genes: 1590_._613_._peg_._453

galactitol degradation
1. galactitol-1-phosphate:NAD+ oxidoreductase, EC 1.1.1.251
   NAD + Galactitol 1-phosphate <-> NADH + L-Tagatose 6-phosphate  (cytosol)
   Genes: 1590_._613_._peg_._42

glycerol degradation V
1. Phosphoenolpyruvate:glycerone phosphotransferase, EC 2.7.1.121
   Phosphoenolpyruvate + Glycerone <-> Pyruvate + Glycerone-phosphate  (cytosol)
   Genes: 1590_._613_._peg_._1736 or 1590_._613_._peg_._1736 or 1590_._613_._peg_._1737 or (1590_._613_._peg_._1738 or 1590_._613_._peg_._1739)

Fatty Acid Degradation
1. primary_alcohol:NAD+ oxidoreductase, EC 1.1.1.1, 1.1.1.71
   NAD + 1-Alcohol <-> NADH + H+ + RCHO  (cytosol)
   Genes: 1590_._613_._peg_._1583 or 1590_._613_._peg_._2517 or 1590_._613_._peg_._2938 or 1590_._613_._peg_._3337 or 1590_._613_._peg_._372
2. Acetyl-CoA:acetyl-CoA C-acetyltransferase, EC 2.3.1.9
   2 Acetyl-CoA -> CoA + Acetoacetyl-CoA  (cytosol)

heterolactic fermentation
1. rxn11040, EC 1.1.1.343, 1.1.1.44
   NAD + 6-Phospho-D-gluconate <-> NADH + CO2 + D-Ribulose5-phosphate  (cytosol)
   Genes: 1590_._613_._peg_._1982 or 1590_._613_._peg_._491

ATP biosynthesis
1. F(1)-ATPase, EC 3.6.3.14, 7.1.2.2
   ADP [cytosol] + Phosphate [cytosol] + 4 H+ [extracellular] <-> H2O [cytosol] + ATP [cytosol] + 3 H+ [cytosol]
   Genes: 1590_._613_._peg_._2282 and 1590_._613_._peg_._2283 and 1590_._613_._peg_._2284 and 1590_._613_._peg_._2285

D-Alanine metabolism
1. alanine racemase, EC 5.1.1.1
   L-Alanine <-> D-Alanine  (cytosol)
   Genes: 1590_._613_._peg_._2033 or 1590_._613_._peg_._508
2. D-AlanineD-Alanine ligase (ADP-forming), EC 6.3.2.4
   ATP + 2 D-Alanine -> ADP + Phosphate + H+ + Ala-Ala  (cytosol)

Citrate cycle (TCA cycle)
1. (S)-malate hydro-lyase (fumarate-forming), EC 4.2.1.2
   L-Malate <-> H2O + Fumarate  (cytosol)
   Genes: 1590_._613_._peg_._2424

Lipopolysaccharide biosynthesis
1. CTP:3-deoxy-D-manno-octulosonate cytidylyltransferase, EC 2.7.7.38
   CTP + KDO -> PPi + H+ + CMP-KDO  (cytosol)
   Genes: 1590_._613_._peg_._2675

superpathway of methylglyoxal degradation
1. D-lactate dehydrogenase, EC 1.1.-.-, 1.1.2.4, 1.1.5.-
   D-Lactate + Ubiquinone-8 -> Pyruvate + Ubiquinol-8  (cytosol)
   Genes: 1590_._613_._peg_._2683 or 1590_._613_._peg_._2757

aerobic respiration I (cytochrome c)
1. dihydronicotinamide adenine dinucleotide-coenzyme Q reductase, EC 1.6.5.2, 1.6.5.3, 1.6.5.9
   NADH + H+ + Ubiquinone-8 -> NAD + Ubiquinol-8  (cytosol)
   Genes: 1590_._613_._peg_._1600

dibenzothiophene desulfurization
1. 2'-hydroxybiphenyl-2-sulfinate sulfohydrolase, EC 3.13.1.3
   H2O + 2'-Hydroxybiphenyl-2-sulfinate <-> Sulfite + 2-Biphenylol  (cytosol)
   Genes: 1590_._613_._peg_._1713 or 1590_._613_._peg_._1716 or 1590_._613_._peg_._1717 or 1590_._613_._peg_._1732

lactose degradation II
1. 3-Ketolactose galactohydrolase, EC 3.2.1.23
   H2O + 3-Ketolactose <-> beta-D-Glucose + 3-Keto-beta-D-galactose  (cytosol)
   Genes: 1590_._613_._peg_._119

Carotenoid biosynthesis
1. violaxanthin-neoxanthin isomerase (epoxide-opening), EC 5.3.99.9
   Violaxanthin <-> Neoxanthin  (cytosol)
   Genes: 1590_._613_._peg_._1125 or 1590_._613_._peg_._691
2. violaxanthin-neoxanthin isomerase (epoxide-opening), EC 5.3.99.9
   9'-cis-Neoxanthin <-> 9-cis-Violaxanthin  (cytosol)
   Genes: 1590_._613_._peg_._1125 or 1590_._613_._peg_._691

Cyanoamino acid metabolism
1. (Z)-phenylacetaldehyde-oxime hydro-lyase, EC 4.99.1.7
   (Z)-Phenylacetaldehyde oxime <-> H2O + Benzyl cyanide  (cytosol)
   Genes: 1590_._613_._peg_._2033

ophiobolin F biosynthesis
1. geranylgeranyl-diphosphate:isopentenyl-diphosphate transtransferase, EC 2.5.1.81
   Isopentenyldiphosphate + Geranylgeranyl diphosphate -> PPi + H+ + pendp  (cytosol)
   Genes: 1590_._613_._peg_._1295 or 1590_._613_._peg_._1296

Fatty acid elongation
1. Palmitoyl-CoA hydrolase, EC 3.1.2.2, 3.1.2.22
   H2O + Palmitoyl-CoA <-> CoA + H+ + Palmitate  (cytosol)
   Genes: 1590_._613_._peg_._957

Metabolism of xenobiotics by cytochrome P450
1. Trichloroethanol:NAD+ oxidoreductase, EC 1.1.1.1
   NADH + H+ + Chloral hydrate <-> H2O + NAD + Trichloroethanol  (cytosol)
   Genes: 1590_._613_._peg_._1583 or 1590_._613_._peg_._2517 or 1590_._613_._peg_._2938 or 1590_._613_._peg_._3337 or 1590_._613_._peg_._372

Glycosphingolipid biosynthesis - ganglio series
1. CMP-N-acetylneuraminate:alpha-N-acetylneuraminyl-2,3-beta-D-galactoside alpha-2,8-N-acetylneuraminyltransferase, EC 2.4.99.8
   CMP-N-acetylneuraminate + GM3 <-> CMP + H+ + GD3  (cytosol)
   Genes: 1590_._613_._peg_._430
2. D-Galactosyl-N-acetyl-D-galactosaminyl-(N-acetylneuraminyl)-D- galactosyl-D-glucosylceramide galactohydrolase, EC 3.2.1.23
   H2O + GM1 <-> Galactose + GM2  (cytosol)
   Genes: 1590_._613_._peg_._119

Benzoate degradation
1. 4-Carboxymuconolactone carboxy-lyase, EC 4.1.1.44
   H+ + 4-Carboxymuconolactone -> CO2 + 3-oxoadipate-enol-lactone  (cytosol)
   Genes: 1590_._613_._peg_._3357
2. 4-hydroxybenzoate,NADPH:oxygen oxidoreductase (1-hydroxylating, decarboxylating), EC 1.14.13.64
   H2O + NADP + CO2 + Quinol -> NADPH + O2 + 2 H+ + 4-Hydroxybenzoate  (cytosol)

L-methionine salvage from L-homocysteine
1. S-methylmethionine homocysteine transmethylase, EC 2.1.1.10
   Homocysteine + S-Methyl-L-methionine <-> 2 L-Methionine + H+  (cytosol)
   Genes: 1590_._613_._peg_._3461

Zeatin biosynthesis
1. 2-Isopentenyl-diphosphate:ATP delta2-isopentenyltransferase, EC 2.5.1.-, 2.5.1.112
   ATP + DMAPP <-> PPi + H+ + Isopentenyl-ATP  (cytosol)
   Genes: 1590_._613_._peg_._805
2. 2-Isopentenyl-diphosphate:ADP delta2-isopentenyltransferase, EC 2.5.1.-, 2.5.1.112
   ADP + DMAPP <-> PPi + H+ + Isopentenyl-ADP  (cytosol)
   Genes: 1590_._613_._peg_._805

L-lysine biosynthesis V
1. rxn04658, EC 1.2.1.-
   NADPH + H+ + N2-Acetyl-L-aminoadipyl-delta-phosphate -> NADP + Phosphate + N2-Acetyl-L-aminoadipate semialdehyde  (cytosol)
   Genes: 1590_._613_._peg_._1853

Sesquiterpenoid and triterpenoid biosynthesis
1. (2E,6E)-farnesyl-diphosphate lyase [(3E,6E)-alpha-farnesene-forming], EC 4.2.3.46
   Farnesyldiphosphate <-> PPi + H+ + alpha-Farnesene  (cytosol)
   Genes: 1590_._613_._peg_._2661

Drug metabolism - other enzymes
1. 5-fluorouridine monophosphate:diphosphate phospho-alpha-D-ribosyl-transferase, EC 2.4.2.10
   PRPP + 5-FU <-> PPi + 5-Fluorouridine monophosphate  (cytosol)
   Genes: 1590_._613_._peg_._3131 or 1590_._613_._peg_._3132
2. 5'-deoxy-5-fluorocytidine aminohydrolase, EC 3.5.4.5
   H2O + H+ + 5'-Deoxy-5-fluorocytidine <-> NH3 + Doxifluridine  (cytosol)
   Genes: 1590_._613_._peg_._433

Styrene degradation
1. AMID5, EC 3.5.1.4
   H2O + Acrylamide -> NH3 + Acrylate  (cytosol)
   Genes: 1590_._613_._peg_._1372

C5-Branched dibasic acid metabolism
1. methyloxaloacetate carboxy-lyase (2-oxobutanoate-forming), EC 4.1.1.3
   CO2 + 2-Oxobutyrate <-> H+ + Methyloxaloacetate  (cytosol)
   Genes: 1590_._613_._peg_._302 or 1590_._613_._peg_._303

Tyrosine metabolism
1. 4-Hydroxyphenylpyruvate:oxygen oxidoreductase (decarboxylating), EC 1.2.3.13
   O2 + 2 p-hydroxyphenylpyruvate <-> 2 CO2 + 2 4-Hydroxyphenylacetate  (cytosol)
   Genes: 1590_._613_._peg_._12 or 1590_._613_._peg_._14 or 1590_._613_._peg_._2735 or 1590_._613_._peg_._2737 or 1590_._613_._peg_._3212
2. 3,4-Dihydroxyphenylethyleneglycol:NAD+ oxidoreductase, EC 1.1.1.1
   NAD + 3,4-Dihydroxyphenylethyleneglycol <-> NADH + H+ + 3,4-Dihydroxymandelaldehyde  (cytosol)
   Genes: 1590_._613_._peg_._1583 or 1590_._613_._peg_._2517 or 1590_._613_._peg_._2938 or 1590_._613_._peg_._3337 or 1590_._613_._peg_._372

sedoheptulose bisphosphate bypass
1. ATP:Sedoheptulose 7-phosphate 1-phosphotransferase, EC 2.7.1.11
   ATP + Sedoheptulose7-phosphate <-> ADP + H+ + Sedoheptulose 1,7-bisphosphate  (cytosol)
   Genes: 1590_._613_._peg_._2528 or (1590_._613_._peg_._2888 or 1590_._613_._peg_._3438)

pentose phosphate pathway (oxidative branch) I
1. D-glucose-6-phosphate:NADP+ 1-oxidoreductase, EC 1.1.1.363, 1.1.1.49
   NADP + D-glucose-6-phosphate <-> NADPH + H+ + 6-phospho-D-glucono-1-5-lactone  (cytosol)
   Genes: 1590_._613_._peg_._3169

superpathway of pentose and pentitol degradation
1. D-Arabinonate hydro-lyase, EC 4.2.1.5
   D-Arabinonate <-> H2O + 2-Dehydro-3-deoxy-D-xylonate  (cytosol)
   Genes: 1590_._613_._peg_._1764

L-leucine degradation I
1. 4-methyl-2-oxopentanoate:NAD+ oxidoreductase (CoA-mehtylpropanoylating), EC 1.2.1.25
   NAD + CoA + 4MOP -> NADH + CO2 + Isovaleryl-CoA  (cytosol)

superpathway of ergosterol biosynthesis I
1. Squalene synthase, EC 2.5.1.21
   NADP + 2 PPi + H+ + Supraene -> NADPH + 2 Farnesyldiphosphate  (cytosol)

L-isoleucine degradation I
1. (S)-3-methyl-2-oxopentanoate:NAD+ 2-oxidoreductase (CoA-methylbutanoylating), EC 1.2.1.-, 1.2.1.25
   NAD + CoA + 3MOP -> NADH + CO2 + 2-Methylbutyryl-CoA  (cytosol)

enterobacterial common antigen biosynthesis
1. UDP-N-acetyl-D-glucosamine:undecaprenyl-phosphate N-acetyl-D-glucosamine phosphotransferase, EC 2.7.8.33
   UDP-N-acetylglucosamine + Undecaprenylphosphate -> UMP + Undecaprenyl diphospho N-acetyl-glucosamine  (cytosol)